2026093.4 (emmamglass/bacterialvaginosis_interactions): Drug metabolism - other enzymes
Organism: Bifidobacteriaceae bacterium NR016
7 reactions and 6 genes.
The model file names no subsystems; reactions are grouped by the subsystem or pathway that their identifiers have in BiGG, VMH, KEGG or MetaCyc, so a group may be only a fragment of its pathway.
Identifiers like atm:ANT_25940 are KEGG genes, often of other species, which seem to stand in for this genome's matching genes.

reaction | equation | compartment | EC | gene rule | PMID
5-fluorouridine:phosphate alpha-D-ribosyltransferase | 5-FU + Ribose 1-phosphate -> 5-Fluorouridine + Phosphate | cytosol | 2.4.2.3 | atm:ANT_25940 | -
6-Methylthiopurine 5'-Monophosphate Ribonucleotide:Diphosphate Phospho-D-Ribosyltransferase | 6-Methylmercaptopurine + PRPP <-> 6-Methylthioinosine-5'-monophosphate + PPi + H+ | cytosol | 2.4.2.8 | gva:HMPREF0424_1133 | -
6-Thioinosine 5'-Monophosphate:Diphosphate Phospho-D-Ribosyltransferase | Mercaptopurine + PRPP <-> 6-Thioinosine 5'-monophosphate + PPi + H+ | cytosol | 2.4.2.8 | gva:HMPREF0424_1133 | -
6-thioinosine 5'-monophosphate:NAD+ oxidoreductase | 6-Thioinosine 5'-monophosphate + H2O + NAD <-> 6-Thioxanthine 5'-monophosphate + NADH + H+ | cytosol | 1.1.1.205 | gva:HMPREF0424_0814 or gva:HMPREF0424_1082 | -
6-Thioxanthine 5'-Monophosphate:L-Glutamine Amido-Ligase (Amp-Forming) | H2O + ATP + L-Glutamine + 6-Thioxanthine 5'-monophosphate <-> 6-Thioguanosine monophosphate + PPi + AMP + L-Glutamate + 3 H+ | cytosol | 6.3.5.2 | gva:HMPREF0424_0626 | -
6-Thioguanosine Monophosphate:Diphosphate Phospho-D-Ribosyltransferase | Thioguanine + PRPP <-> 6-Thioguanosine monophosphate + PPi + H+ | cytosol | 2.4.2.8 | gva:HMPREF0424_1133 | -
5'-deoxy-5-fluorocytidine aminohydrolase | 5'-Deoxy-5-fluorocytidine + H2O + H+ <-> Doxifluridine + NH3 | cytosol | 3.5.4.5 | gva:HMPREF0424_0498 | -

Genes: gva:HMPREF0424_0814, gva:HMPREF0424_1082, atm:ANT_25940, gva:HMPREF0424_1133, gva:HMPREF0424_0626, gva:HMPREF0424_0498